Cardiolipin Biosynthesis CL(8:0/18:2(9Z,11Z)/22:0/24:0) (SMP0701866)

Organism: Rattus norvegicus
Category: Metabolite Pathway / Metabolic
Propagated by homology from SMP0241874

Summary
Cardiolipin (CL) is an important component of the inner mitochondrial membrane where it constitutes about 20% of the total lipid composition. It is essential for the optimal function of numerous enzymes that are involved in mitochondrial energy metabolism (Wikipedia). Cardiolipin biosynthesis occurs mainly in the mitochondria, but there also exists an alternative synthesis route for CDP-diacylglycerol that takes place in the endoplasmic reticulum. This second route may supplement this pathway. All membrane-localized enzymes are coloured dark green in the image. First, dihydroxyacetone phosphate (or glycerone phosphate) from glycolysis is used by the cytosolic enzyme glycerol-3-phosphate dehydrogenase [NAD(+)] to synthesize sn-glycerol 3-phosphate. Second, the mitochondrial outer membrane enzyme glycerol-3-phosphate acyltransferase esterifies an acyl-group to the sn-1 position of sn-glycerol 3-phosphate to form 1-acyl-sn-glycerol 3-phosphate (lysophosphatidic acid or LPA). Third, the enzyme 1-acyl-sn-glycerol-3-phosphate acyltransferase converts LPA into phosphatidic acid (PA or 1,2-diacyl-sn-glycerol 3-phosphate) by esterifying an acyl-group to the sn-2 position of the glycerol backbone. PA is then transferred to the inner mitochondrial membrane to continue cardiolipin synthesis. Fourth, magnesium-dependent phosphatidate cytidylyltransferase catalyzes the conversion of PA into CDP-diacylglycerol. Fifth, CDP-diacylglycerol--glycerol-3-phosphate 3-phosphatidyltransferase synthesizes phosphatidylglycerophosphate (PGP). Sixth, phosphatidylglycerophosphatase and protein-tyrosine phosphatase dephosphorylates PGP to form phosphatidylglycerol (PG). Last, cardiolipin synthase catalyzes the synthesis of cardiolipin by transferring a phosphatidyl group from a second CDP-diacylglycerol to PG. It requires a divalent metal cation cofactor.

References
PMID 15057822, PMID 22673903, PMID 15489334, PMID 15632090